Cardiolipin Biosynthesis CL(a-13:0/i-16:0/i-14:0/i-20:0) (SMP0046702, PW047608)

Organism: Homo sapiens
Category: Disease

Summary
Cardiolipin (CL) is an important component of the inner mitochondrial membrane where it constitutes about 20% of the total lipid composition. It is essential for the optimal function of numerous enzymes that are involved in mitochondrial energy metabolism. (Wikipedia) Cardiolipin biosynthesis occurs mainly in the mitochondria, but there also exists an alternative synthesis route for CDP-diacylglycerol that takes place in the endoplasmic reticulum. This second route may supplement this pathway. All membrane-localized enzymes are coloured dark green in the image. First, dihydroxyacetone phosphate (or glycerone phosphate) from glycolysis is used by the cytosolic enzyme glycerol-3-phosphate dehydrogenase [NAD(+)] to synthesize sn-glycerol 3-phosphate. Second, the mitochondrial outer membrane enzyme glycerol-3-phosphate acyltransferase esterifies an acyl-group to the sn-1 position of sn-glycerol 3-phosphate to form 1-acyl-sn-glycerol 3-phosphate (lysophosphatidic acid or LPA). Third, the enzyme 1-acyl-sn-glycerol-3-phosphate acyltransferase converts LPA into phosphatidic acid (PA or 1,2-diacyl-sn-glycerol 3-phosphate) by esterifying an acyl-group to the sn-2 position of the glycerol backbone. PA is then transferred to the inner mitochondrial membrane to continue cardiolipin synthesis. Fourth, magnesium-dependent phosphatidate cytidylyltransferase catalyzes the conversion of PA into CDP-diacylglycerol. Fifth, CDP-diacylglycerol--glycerol-3-phosphate 3-phosphatidyltransferase synthesizes phosphatidylglycerophosphate (PGP). Sixth, phosphatidylglycerophosphatase and protein-tyrosine phosphatase dephosphorylates PGP to form phosphatidylglycerol (PG). Last, cardiolipin synthase catalyzes the synthesis of cardiolipin by transferring a phosphatidyl group from a second CDP-diacylglycerol to PG. It requires a divalent metal cation cofactor. Newly synthesized cardiolipins undergo remodeling, a process carried out by the enzyme tafazzin. A mutated tafazzin gene disrupts this post-synthetic remodeling and causes Barth syndrome (BTHS), an X-linked human disease (PMID: 16973164). BTHS patients seem to lack acyl specificity and consequently, many potential cardiolipin species can exist (PMID: 16226238).

Proteins
Phosphatidate cytidylyltransferase 2 (CDS2, O95674); Cardiolipin synthase (CRLS1, Q9UJA2); CDP-diacylglycerol--glycerol-3-phosphate 3-phosphatidyltransferase, mitochondrial (PGS1, Q32NB8); Glycerol-3-phosphate acyltransferase 1, mitochondrial (GPAM, Q9HCL2); Glycerol-3-phosphate dehydrogenase [NAD(+)], cytoplasmic (GPD1, P21695); Phosphatidylglycerophosphatase and protein-tyrosine phosphatase 1 (PTPMT1, Q8WUK0); 1-acyl-sn-glycerol-3-phosphate acyltransferase epsilon (AGPAT5, Q9NUQ2)

Metabolites
Anteisotridecanoyl-CoA; CDP-DG(a-13:0/i-16:0); CDP-DG(i-14:0/i-20:0); CL(a-13:0/i-16:0/i-14:0/i-20:0); Coenzyme A; Cytidine monophosphate; Cytidine triphosphate; Dihydroxyacetone phosphate; Glycerol 3-phosphate; Hydrogen Ion; Isohexadecanoyl-CoA; LPA(a-13:0/0:0); NAD; NADH; PA(a-13:0/i-16:0); PG(a-13:0/i-16:0); PGP(a-13:0/i-16:0); Phosphate; Pyrophosphate; Water

Reactions and transport
1. NADH + Dihydroxyacetone phosphate + Hydrogen Ion => NAD + Glycerol 3-phosphate; catalyst: Glycerol-3-phosphate dehydrogenase [NAD(+)], cytoplasmic (GPD1)
2. Anteisotridecanoyl-CoA + Glycerol 3-phosphate => Coenzyme A + LPA(a-13:0/0:0); catalyst: Glycerol-3-phosphate acyltransferase 1, mitochondrial (GPAM)
3. Isohexadecanoyl-CoA + LPA(a-13:0/0:0) => Coenzyme A + PA(a-13:0/i-16:0); catalyst: 1-acyl-sn-glycerol-3-phosphate acyltransferase epsilon (AGPAT5)
4. Cytidine triphosphate + PA(a-13:0/i-16:0) => CDP-DG(a-13:0/i-16:0) + Pyrophosphate; catalyst: Phosphatidate cytidylyltransferase 2 (CDS2); EC 2.7.7.41
5. CDP-DG(a-13:0/i-16:0) + Glycerol 3-phosphate => Cytidine monophosphate + PGP(a-13:0/i-16:0); catalyst: CDP-diacylglycerol--glycerol-3-phosphate 3-phosphatidyltransferase, mitochondrial (PGS1); EC 2.7.8.5
6. Water + PGP(a-13:0/i-16:0) => Phosphate + PG(a-13:0/i-16:0); catalyst: Phosphatidylglycerophosphatase and protein-tyrosine phosphatase 1 (PTPMT1)
7. CDP-DG(i-14:0/i-20:0) + PG(a-13:0/i-16:0) => Cytidine monophosphate + CL(a-13:0/i-16:0/i-14:0/i-20:0); catalyst: Cardiolipin synthase (CRLS1)

Linked pathways
Glycolysis via Dihydroxyacetone phosphate

References
PMID 16678169, PMID 21173190, PMID 22409430, PMID 18238778, PMID 16460752, PMID 24549054, PMID 7772607, PMID 14702039, PMID 17974005